# Cardiolipin Biosynthesis CL(18:2(9Z,12Z)/20:5(5Z,8Z,11Z,14Z,17Z)/16:0/18:0) (SMP0218316)

Organism: Homo sapiens
Category: Metabolite Pathway / Metabolic

## Description
Cardiolipin (CL) is an important component of the inner mitochondrial membrane where it constitutes about 20% of the total lipid composition. It is essential for the optimal function of numerous enzymes that are involved in mitochondrial energy metabolism (Wikipedia). Cardiolipin biosynthesis occurs mainly in the mitochondria, but there also exists an alternative synthesis route for CDP-diacylglycerol that takes place in the endoplasmic reticulum. This second route may supplement this pathway. All membrane-localized enzymes are coloured dark green in the image. First, dihydroxyacetone phosphate (or glycerone phosphate) from glycolysis is used by the cytosolic enzyme glycerol-3-phosphate dehydrogenase [NAD(+)] to synthesize sn-glycerol 3-phosphate. Second, the mitochondrial outer membrane enzyme glycerol-3-phosphate acyltransferase esterifies an acyl-group to the sn-1 position of sn-glycerol 3-phosphate to form 1-acyl-sn-glycerol 3-phosphate (lysophosphatidic acid or LPA). Third, the enzyme 1-acyl-sn-glycerol-3-phosphate acyltransferase converts LPA into phosphatidic acid (PA or 1,2-diacyl-sn-glycerol 3-phosphate) by esterifying an acyl-group to the sn-2 position of the glycerol backbone. PA is then transferred to the inner mitochondrial membrane to continue cardiolipin synthesis. Fourth, magnesium-dependent phosphatidate cytidylyltransferase catalyzes the conversion of PA into CDP-diacylglycerol. Fifth, CDP-diacylglycerol--glycerol-3-phosphate 3-phosphatidyltransferase synthesizes phosphatidylglycerophosphate (PGP). Sixth, phosphatidylglycerophosphatase and protein-tyrosine phosphatase dephosphorylates PGP to form phosphatidylglycerol (PG). Last, cardiolipin synthase catalyzes the synthesis of cardiolipin by transferring a phosphatidyl group from a second CDP-diacylglycerol to PG. It requires a divalent metal cation cofactor.

## References
PMID 16678169, PMID 21173190, PMID 22409430, PMID 16460752, PMID 24549054, PMID 7772607, PMID 14702039, PMID 17974005